A KEGG organism pathway
Organism: Enterococcus rotai (Prokaryotes > Bacteria > Bacilli > Enterococcus)
Genes are placed on KEGG's reference pathway by orthology. The organism may not use every step.
Only part of this genome's gene assignments is listed here.

[Reaction sequence 1 (genes listed for only part of it)]
(1) Ascorbate <=> L-Ascorbate 6-phosphate. Protein N(pi)-phospho-L-histidine + Ascorbate <=> Protein histidine + L-Ascorbate 6-phosphate (R07671, EC 2.7.1.194). Catalysed by ascorbate PTS system EIIC component: ATZ35_02210.
(2) L-Ascorbate 6-phosphate <=> 3-Dehydro-L-gulonate 6-phosphate. Reaction R07677.
(3) 3-Dehydro-L-gulonate 6-phosphate <=> L-Xylulose 5-phosphate. 3-Dehydro-L-gulonate 6-phosphate + H+ <=> L-Xylulose 5-phosphate + CO2 (R07125, EC 4.1.1.85). Catalysed by 3-dehydro-L-gulonate-6-phosphate decarboxylase: ulaD (ATZ35_09805).
(4) L-Xylulose 5-phosphate <=> L-Ribulose 5-phosphate. Reaction R03244.
(5) L-Ribulose 5-phosphate <=> D-Xylulose 5-phosphate (R05850, EC 5.1.3.4). Catalysed by L-ribulose-5-phosphate 4-epimerase: araD (ATZ35_09815).

[Reaction sequence 2 (genes listed for only part of it)]
(1) 3-Methyl-2-oxobutanoic acid + Acetyl-CoA <=> alpha-Isopropylmalate. alpha-Isopropylmalate + CoA <=> Acetyl-CoA + 3-Methyl-2-oxobutanoic acid + H2O (R01213, EC 2.3.3.13). Catalysed by 2-isopropylmalate synthase: ATZ35_10590.
(2) alpha-Isopropylmalate => (2R,3S)-3-Isopropylmalate. alpha-Isopropylmalate <=> 2-Isopropylmaleate + H2O (R03968, EC 4.2.1.33). Catalysed by 3-isopropylmalate/(R)-2-methylmalate dehydratase small subunit: leuD (ATZ35_10605). Then: (2R,3S)-3-Isopropylmalate <=> 2-Isopropylmaleate + H2O (R04001, EC 4.2.1.33). Catalysed by 3-isopropylmalate/(R)-2-methylmalate dehydratase small subunit: leuD.
(3) (2R,3S)-3-Isopropylmalate <=> 4-Methyl-2-oxopentanoate. Reaction R04426 then R01652.

[Reaction sequence 3 (genes listed for only part of it)]
(1) Tetrahydrofolate <=> 5,10-Methylenetetrahydrofolate. 5,10-Methylenetetrahydrofolate + Glycine + H2O <=> Tetrahydrofolate + L-Serine (R00945, EC 2.1.2.1). Catalysed by glycine hydroxymethyltransferase: glyA (ATZ35_15360).
(2) 5,10-Methylenetetrahydrofolate <=> 5,10-Methenyltetrahydrofolate. Reaction R01220.
(3) 5,10-Methenyltetrahydrofolate <=> 10-Formyltetrahydrofolate. Reaction R01655.
(4) 10-Formyltetrahydrofolate <=> Tetrahydrofolate. Tetrahydrofolate + Formate + ATP <=> ADP + Orthophosphate + 10-Formyltetrahydrofolate (R00943, EC 6.3.4.3). Catalysed by formate--tetrahydrofolate ligase: ATZ35_08660.

[Further reactions]
* Acetoacetyl-[acp] <=> (3R)-3-Hydroxybutanoyl-[acyl-carrier protein]. (3R)-3-Hydroxybutanoyl-[acyl-carrier protein] + NADP+ <=> Acetoacetyl-[acp] + NADPH + H+ (R04533, EC 1.1.1.100). Catalysed by 3-oxoacyl-[acyl-carrier protein] reductase: ATZ35_01350.
* 3-Oxohexanoyl-[acp] <=> (3R)-3-Hydroxyhexanoyl-[acyl-carrier protein]. (3R)-3-Hydroxyhexanoyl-[acyl-carrier protein] + NADP+ <=> 3-Oxohexanoyl-[acp] + NADPH + H+ (R04953, EC 1.1.1.100). Catalysed by 3-oxoacyl-[acyl-carrier protein] reductase: ATZ35_01350.
* 3-Oxooctanoyl-[acp] <=> (3R)-3-Hydroxyoctanoyl-[acyl-carrier protein]. (3R)-3-Hydroxyoctanoyl-[acyl-carrier protein] + NADP+ <=> 3-Oxooctanoyl-[acp] + NADPH + H+ (R04536, EC 1.1.1.100). Catalysed by 3-oxoacyl-[acyl-carrier protein] reductase: ATZ35_01350.
* 3-Oxodecanoyl-[acp] <=> (3R)-3-Hydroxydecanoyl-[acyl-carrier protein]. (3R)-3-Hydroxydecanoyl-[acyl-carrier protein] + NADP+ <=> 3-Oxodecanoyl-[acp] + NADPH (R04534, EC 1.1.1.100). Catalysed by 3-oxoacyl-[acyl-carrier protein] reductase: ATZ35_01350.
* 3-Oxododecanoyl-[acp] <=> (3R)-3-Hydroxydodecanoyl-[acyl-carrier protein]. (3R)-3-Hydroxydodecanoyl-[acyl-carrier protein] + NADP+ <=> 3-Oxododecanoyl-[acp] + NADPH + H+ (R04964, EC 1.1.1.100). Catalysed by 3-oxoacyl-[acyl-carrier protein] reductase: ATZ35_01350.
* 3-Oxotetradecanoyl-[acp] <=> (3R)-3-Hydroxytetradecanoyl-[acyl-carrier protein]. (3R)-3-Hydroxytetradecanoyl-[acyl-carrier protein] + NADP+ <=> 3-Oxotetradecanoyl-[acp] + NADPH + H+ (R04566, EC 1.1.1.100). Catalysed by 3-oxoacyl-[acyl-carrier protein] reductase: ATZ35_01350.
* 3-Oxohexadecanoyl-[acp] <=> (3R)-3-Hydroxypalmitoyl-[acyl-carrier protein]. (3R)-3-Hydroxypalmitoyl-[acyl-carrier protein] + NADP+ <=> 3-Oxohexadecanoyl-[acp] + NADPH + H+ (R04543, EC 1.1.1.100). Catalysed by 3-oxoacyl-[acyl-carrier protein] reductase: ATZ35_01350.
* Catechol <=> 2-Hydroxymuconate semialdehyde. Catechol + Oxygen <=> 2-Hydroxymuconate semialdehyde (R00816, EC 1.13.11.2). Catalysed by catechol 2,3-dioxygenase: ATZ35_02320.
* 4-Methylcatechol <=> 2-Hydroxy-5-methyl-cis,cis-muconic semialdehyde. 4-Methylcatechol + Oxygen <=> 2-Hydroxy-5-methyl-cis,cis-muconic semialdehyde (R05295, EC 1.13.11.2). Catalysed by catechol 2,3-dioxygenase: ATZ35_02320.
* D-Glyceraldehyde 3-phosphate <=> Glycerone phosphate (R01015, EC 5.3.1.1). Catalysed by triosephosphate isomerase (TIM): tpiA (ATZ35_10020).
* D-Glyceraldehyde 3-phosphate + Glycerone phosphate <=> D-Fructose 1,6-bisphosphate. D-Fructose 1,6-bisphosphate <=> Glycerone phosphate + D-Glyceraldehyde 3-phosphate (R01068, EC 4.1.2.13). Catalysed by fructose-bisphosphate aldolase, class II: ATZ35_11665.
* D-Erythrose 4-phosphate + Glycerone phosphate <=> Sedoheptulose 1,7-bisphosphate. Sedoheptulose 1,7-bisphosphate <=> Glycerone phosphate + D-Erythrose 4-phosphate (R01829, EC 4.1.2.13). Catalysed by fructose-bisphosphate aldolase, class II: ATZ35_11665.
* 5'-Phosphoribosyl-N-formylglycinamide <=> 2-(Formamido)-N1-(5'-phosphoribosyl)acetamidine. ATP + 5'-Phosphoribosyl-N-formylglycinamide + L-Glutamine + H2O <=> ADP + Orthophosphate + 2-(Formamido)-N1-(5'-phosphoribosyl)acetamidine + L-Glutamate (R04463, EC 6.3.5.3). Catalysed by phosphoribosylformylglycinamidine synthase subunit PurQ / glutaminase: ATZ35_14350; phosphoribosylformylglycinamidine synthase subunit PurL: ATZ35_14345.
* 1-(5'-Phosphoribosyl)-5-amino-4-imidazolecarboxamide <=> 1-(5'-Phosphoribosyl)-5-formamido-4-imidazolecarboxamide. 10-Formyltetrahydrofolate + 1-(5'-Phosphoribosyl)-5-amino-4-imidazolecarboxamide <=> Tetrahydrofolate + 1-(5'-Phosphoribosyl)-5-formamido-4-imidazolecarboxamide (R04560, EC 2.1.2.3). Catalysed by phosphoribosylaminoimidazolecarboxamide formyltransferase / IMP cyclohydrolase: purH (ATZ35_14325).
* 1-(5'-Phosphoribosyl)-5-formamido-4-imidazolecarboxamide <=> IMP. IMP + H2O <=> 1-(5'-Phosphoribosyl)-5-formamido-4-imidazolecarboxamide (R01127, EC 3.5.4.10). Catalysed by phosphoribosylaminoimidazolecarboxamide formyltransferase / IMP cyclohydrolase: purH.
* Isopentenyl diphosphate <=> Dimethylallyl diphosphate (R01123, EC 5.3.3.2). Catalysed by isopentenyl-diphosphate Delta-isomerase: ATZ35_08370.
* Pyruvate <=> (S)-2-Acetolactate. (S)-2-Acetolactate + CO2 <=> 2 Pyruvate (R00226, EC 2.2.1.6). Catalysed by acetolactate synthase I/II/III large subunit: ATZ35_16365; acetolactate synthase I/III small subunit: ATZ35_16360.
* 2-Oxobutanoate <=> (S)-2-Aceto-2-hydroxybutanoate. Pyruvate + 2-Oxobutanoate <=> (S)-2-Aceto-2-hydroxybutanoate + CO2 (R08648, EC 2.2.1.6). Catalysed by acetolactate synthase I/II/III large subunit: ATZ35_16365; acetolactate synthase I/III small subunit: ATZ35_16360.
* alpha-D-Glucose 6-phosphate <=> D-Fructose 6-phosphate (R13199, EC 5.3.1.9). Catalysed by glucose-6-phosphate isomerase: pgi (ATZ35_13760).
* 3-Phospho-D-glycerate <=> 2-Phospho-D-glycerate. 2-Phospho-D-glycerate <=> 3-Phospho-D-glycerate (R01518, EC 5.4.2.11). Catalysed by 2,3-bisphosphoglycerate-dependent phosphoglycerate mutase: gpmA (ATZ35_03330).
* 2-Phospho-D-glycerate <=> Phosphoenolpyruvate. 2-Phospho-D-glycerate <=> Phosphoenolpyruvate + H2O (R00658, EC 4.2.1.11). Catalysed by enolase 1/2/3: eno (ATZ35_10025).
* (1R,6R)-6-Hydroxy-2-succinylcyclohexa-2,4-diene-1-carboxylate <=> 2-Succinylbenzoate. 2-Succinylbenzoate + H2O <=> (1R,6R)-6-Hydroxy-2-succinylcyclohexa-2,4-diene-1-carboxylate (R04031, EC 4.2.1.113). Catalysed by o-succinylbenzoate synthase: ATZ35_05125.
* N-(5'-Phospho-D-1'-ribulosylformimino)-5-amino-1-(5''-phospho-D-ribosyl)-4-imidazolecarboxamide <=> D-erythro-1-(Imidazol-4-yl)glycerol 3-phosphate. N-(5'-Phospho-D-1'-ribulosylformimino)-5-amino-1-(5''-phospho-D-ribosyl)-4-imidazolecarboxamide + L-Glutamine <=> D-erythro-1-(Imidazol-4-yl)glycerol 3-phosphate + 1-(5'-Phosphoribosyl)-5-amino-4-imidazolecarboxamide + L-Glutamate (R04558, EC 4.3.2.10). Catalysed by imidazole glycerol-phosphate synthase subunit HisH: hisH (ATZ35_09115).
* D-erythro-1-(Imidazol-4-yl)glycerol 3-phosphate <=> 3-(Imidazol-4-yl)-2-oxopropyl phosphate. D-erythro-1-(Imidazol-4-yl)glycerol 3-phosphate <=> 3-(Imidazol-4-yl)-2-oxopropyl phosphate + H2O (R03457, EC 4.2.1.19). Catalysed by imidazoleglycerol-phosphate dehydratase: hisB (ATZ35_09110).
* L-Histidinol phosphate <=> L-Histidinol. L-Histidinol phosphate + H2O <=> L-Histidinol + Orthophosphate (R03013, EC 3.1.3.15). Catalysed by histidinol-phosphatase (PHP family): ATZ35_04850.
* alpha-D-Glucose 6-phosphate <=> beta-D-Glucose 6-phosphate (R02739, EC 5.3.1.9). Catalysed by glucose-6-phosphate isomerase: pgi.
* 3-Ketoglutaryl-[acp] methyl ester <=> 3-Hydroxyglutaryl-[acp] methyl ester. 3-Ketoglutaryl-[acp] methyl ester + NADPH + H+ <=> 3-Hydroxyglutaryl-[acp] methyl ester + NADP+ (R10116, EC 1.1.1.100). Catalysed by 3-oxoacyl-[acyl-carrier protein] reductase: ATZ35_01350.
* 3-Ketopimeloyl-[acp] methyl ester <=> 3-Hydroxypimeloyl-[acp] methyl ester. 3-Ketopimeloyl-[acp] methyl ester + NADPH + H+ <=> 3-Hydroxypimeloyl-[acp] methyl ester + NADP+ (R10120, EC 1.1.1.100). Catalysed by 3-oxoacyl-[acyl-carrier protein] reductase: ATZ35_01350.
* Uridine <=> alpha-D-Ribose 1-phosphate. Uridine + Orthophosphate <=> Uracil + alpha-D-Ribose 1-phosphate (R01876, EC 2.4.2.2). Catalysed by pyrimidine-nucleoside phosphorylase: deoA (ATZ35_03390), deoA (ATZ35_11045).
* N-Succinyl-2-L-amino-6-oxoheptanedioate <=> N-Succinyl-LL-2,6-diaminoheptanedioate. N-Succinyl-LL-2,6-diaminoheptanedioate + 2-Oxoglutarate <=> N-Succinyl-2-L-amino-6-oxoheptanedioate + L-Glutamate (R04475, EC 2.6.1.17). Catalysed by acetylornithine/N-succinyldiaminopimelate aminotransferase: argD (ATZ35_11905).
* L-Cystathionine <=> L-Homocysteine. L-Cystathionine + H2O <=> L-Homocysteine + Ammonia + Pyruvate (R01286, EC 4.4.1.13). Catalysed by cysteine-S-conjugate beta-lyase: ATZ35_01420.
* Nicotinate D-ribonucleotide <=> Deamino-NAD+. ATP + Nicotinate D-ribonucleotide <=> Diphosphate + Deamino-NAD+ (R03005, EC 2.7.7.18). Catalysed by nicotinate-nucleotide adenylyltransferase: nadD (ATZ35_01295).
* D-Fructose 6-phosphate <=> D-Mannose 6-phosphate. D-Mannose 6-phosphate <=> D-Fructose 6-phosphate (R00772, EC 5.3.1.8). Catalysed by mannose-6-phosphate isomerase: ATZ35_15680.
* 4-(Cytidine 5'-diphospho)-2-C-methyl-D-erythritol <=> 2-Phospho-4-(cytidine 5'-diphospho)-2-C-methyl-D-erythritol. 4-(Cytidine 5'-diphospho)-2-C-methyl-D-erythritol + ATP <=> 2-Phospho-4-(cytidine 5'-diphospho)-2-C-methyl-D-erythritol + ADP (R05634, EC 2.7.1.148). Catalysed by 4-diphosphocytidyl-2-C-methyl-D-erythritol kinase: ipk (ATZ35_04725).
* 2-Phospho-4-(cytidine 5'-diphospho)-2-C-methyl-D-erythritol <=> 2-C-Methyl-D-erythritol 2,4-cyclodiphosphate. 2-Phospho-4-(cytidine 5'-diphospho)-2-C-methyl-D-erythritol <=> 2-C-Methyl-D-erythritol 2,4-cyclodiphosphate + CMP (R05637, EC 4.6.1.12). Catalysed by 2-C-methyl-D-erythritol 2,4-cyclodiphosphate synthase: ATZ35_04775.
* N-Acetyl-L-glutamate 5-semialdehyde <=> N-Acetylornithine. N-Acetylornithine + 2-Oxoglutarate <=> N-Acetyl-L-glutamate 5-semialdehyde + L-Glutamate (R02283, EC 2.6.1.11). Catalysed by acetylornithine/N-succinyldiaminopimelate aminotransferase: argD.
* Pantetheine 4'-phosphate <=> Dephospho-CoA. ATP + Pantetheine 4'-phosphate <=> Diphosphate + Dephospho-CoA (R03035, EC 2.7.7.3). Catalysed by pantetheine-phosphate adenylyltransferase: coaD (ATZ35_14210).
* Acetyl phosphate <=> Acetyl-CoA. Acetyl-CoA + Orthophosphate <=> CoA + Acetyl phosphate (R00230, EC 2.3.1.8). Catalysed by phosphate acetyltransferase: eutD (ATZ35_08725); putative phosphotransacetylase: ATZ35_14925.
* (R)-5-Phosphomevalonate <=> (R)-5-Diphosphomevalonate. ATP + (R)-5-Phosphomevalonate <=> ADP + (R)-5-Diphosphomevalonate (R03245, EC 2.7.4.2). Catalysed by phosphomevalonate kinase: ATZ35_08375.
* Thiamine <=> Thiamin diphosphate. ATP + Thiamine <=> AMP + Thiamin diphosphate (R00619, EC 2.7.6.2). Catalysed by thiamine pyrophosphokinase: ATZ35_04285.
* N-Carbamoyl-L-aspartate <=> (S)-Dihydroorotate. (S)-Dihydroorotate + H2O <=> N-Carbamoyl-L-aspartate (R01993, EC 3.5.2.3). Catalysed by dihydroorotase: ATZ35_12680.
* dTMP <=> dTDP. ATP + dTMP <=> ADP + dTDP (R02094, EC 2.7.4.9). Catalysed by dTMP kinase: ATZ35_00930.
* UDP-N-acetyl-3-(1-carboxyvinyl)-D-glucosamine <=> UDP-N-acetylmuramate. UDP-N-acetylmuramate + NAD+ <=> UDP-N-acetyl-3-(1-carboxyvinyl)-D-glucosamine + NADH + H+ (R03191, EC 1.3.1.98). Catalysed by UDP-N-acetylmuramate dehydrogenase: murB (ATZ35_00740).
* UDP-N-acetyl-3-(1-carboxyvinyl)-D-glucosamine <=> UDP-N-acetylmuramate. UDP-N-acetylmuramate + NADP+ <=> UDP-N-acetyl-3-(1-carboxyvinyl)-D-glucosamine + NADPH + H+ (R03192, EC 1.3.1.98). Catalysed by UDP-N-acetylmuramate dehydrogenase: murB.
* GTP <=> (8S)-3',8-Cyclo-7,8-dihydroguanosine 5'-triphosphate. GTP + S-Adenosyl-L-methionine + Reduced acceptor <=> (8S)-3',8-Cyclo-7,8-dihydroguanosine 5'-triphosphate + 5'-Deoxyadenosine + L-Methionine + Acceptor (R09394, EC 4.1.99.22). Catalysed by GTP 3',8-cyclase: ATZ35_10415.
* L-Serine <=> Pyruvate. L-Serine <=> Pyruvate + Ammonia (R00220, EC 4.3.1.17). Catalysed by L-serine dehydratase: ATZ35_00675.
* dTDP-glucose <=> dTDP-4-oxo-6-deoxy-D-glucose. dTDP-glucose <=> dTDP-4-oxo-6-deoxy-D-glucose + H2O (R06513, EC 4.2.1.46). Catalysed by dTDP-glucose 4,6-dehydratase: ATZ35_09300.
* Decaprenol phosphate + UDP-N-acetyl-D-glucosamine <=> GlcNAc-pyrophosphoryldecaprenol. UDP-N-acetyl-D-glucosamine + Decaprenol phosphate <=> UMP + GlcNAc-pyrophosphoryldecaprenol (R12075, EC 2.7.8.35). Catalysed by UDP-GlcNAc:undecaprenyl-phosphate/decaprenyl-phosphate GlcNAc-1-phosphate transferase: ATZ35_09270.
* AMP <=> ADP. ATP + AMP <=> 2 ADP (R00127, EC 2.7.4.3). Catalysed by adenylate kinase: ATZ35_03120.
* UMP <=> UDP. ATP + UMP <=> ADP + UDP (R00158, EC 2.7.4.22). Catalysed by uridylate kinase: pyrH (ATZ35_13885).
* L-Glutamyl 5-phosphate <=> L-Glutamate 5-semialdehyde. L-Glutamate 5-semialdehyde + Orthophosphate + NADP+ <=> L-Glutamyl 5-phosphate + NADPH + H+ (R03313, EC 1.2.1.41). Catalysed by glutamate-5-semialdehyde dehydrogenase: proA (ATZ35_04840).
* (R)-2-Methylmalate <=> 2-Methylmaleate. (R)-2-Methylmalate <=> 2-Methylmaleate + H2O (R03896, EC 4.2.1.35). Catalysed by 3-isopropylmalate/(R)-2-methylmalate dehydratase small subunit: leuD.
* 2-Methylmaleate <=> D-erythro-3-Methylmalate. 2-Methylmaleate + H2O <=> D-erythro-3-Methylmalate (R03898, EC 4.2.1.35). Catalysed by 3-isopropylmalate/(R)-2-methylmalate dehydratase small subunit: leuD.
* 1,6-Anhydro-N-acetyl-beta-muramate <=> N-Acetylmuramic acid 6-phosphate. ATP + 1,6-Anhydro-N-acetyl-beta-muramate + H2O <=> ADP + N-Acetylmuramic acid 6-phosphate (R12755, EC 2.7.1.170). Catalysed by anhydro-N-acetylmuramic acid kinase: ATZ35_10815.
* O-Acetyl-L-serine + Hydrogen sulfide <=> L-Cysteine. O-Acetyl-L-serine + Hydrogen sulfide <=> L-Cysteine + Acetate (R00897, EC 2.5.1.47). Catalysed by cysteine synthase: ATZ35_13110.
* Ubiquinone + NADH + H+ => Ubiquinol + NAD+. Ubiquinone + NADH + H+ + 4 H+ <=> Ubiquinol + NAD+ + 4 H+ (R11945, EC 7.1.1.2). Catalysed by NADH-quinone oxidoreductase subunit E: ATZ35_10385.
* 3-Oxostearoyl-[acp] <=> (3R)-3-Hydroxyoctadecanoyl-[acyl-carrier protein]. 3-Oxostearoyl-[acp] + NADPH + H+ <=> (3R)-3-Hydroxyoctadecanoyl-[acyl-carrier protein] + NADP+ (R07763, EC 1.1.1.100). Catalysed by 3-oxoacyl-[acyl-carrier protein] reductase: ATZ35_01350.
* Octanoic acid <=> [Lipoyl-carrier protein E2]-N6-octanoyl-L-lysine. ATP + Octanoic acid + Lipoyl-carrier protein E2 <=> [Lipoyl-carrier protein E2]-N6-octanoyl-L-lysine + AMP + Diphosphate (R12429, EC 6.3.1.20). Catalysed by lipoate---protein ligase: ATZ35_00805.
* Retinol <=> Retinal. Retinol + NAD+ <=> Retinal + NADH + H+ (R02124, EC 1.1.1.1). Catalysed by alcohol dehydrogenase, propanol-preferring: adhP (ATZ35_14255).
* Propanoyl-CoA <=> Propanoyl phosphate. Propanoyl-CoA + Orthophosphate <=> Propanoyl phosphate + CoA (R00921, EC 2.3.1.8). Catalysed by phosphate acetyltransferase: eutD; putative phosphotransacetylase: ATZ35_14925.
* L-Glutamate <=> L-Glutamine. L-Glutamine + H2O <=> L-Glutamate + Ammonia (R00256, EC 3.5.1.2). Catalysed by phosphoribosylformylglycinamidine synthase subunit PurQ / glutaminase: ATZ35_14350.
* Pyridoxine <=> Pyridoxine phosphate. ATP + Pyridoxine <=> ADP + Pyridoxine phosphate (R01909, EC 2.7.1.35). Catalysed by pyridoxine kinase: ATZ35_14060.
* Pyruvate <=> Acetyl-CoA. Acetyl-CoA + Formate <=> CoA + Pyruvate (R00212, EC 2.3.1.54). Catalysed by formate C-acetyltransferase: ATZ35_13205.
* Pyruvate <=> (S)-Lactate. (S)-Lactate + NAD+ <=> Pyruvate + NADH + H+ (R00703, EC 1.1.1.27). Catalysed by L-lactate dehydrogenase: ATZ35_08255.
* Pyruvate <=> L-Cysteine. L-Cysteine + H2O <=> Hydrogen sulfide + Pyruvate + Ammonia (R00782, EC 4.4.1.13). Catalysed by cysteine-S-conjugate beta-lyase: ATZ35_01420.
* L-Cystine <=> Thiocysteine. L-Cystine + H2O <=> Pyruvate + Ammonia + Thiocysteine (R02408, EC 4.4.1.13). Catalysed by cysteine-S-conjugate beta-lyase: ATZ35_01420.
* D-Glutamate <=> D-Glutamine. D-Glutamine + H2O <=> D-Glutamate + Ammonia (R01579, EC 3.5.1.2). Catalysed by phosphoribosylformylglycinamidine synthase subunit PurQ / glutaminase: ATZ35_14350.
* 2-Hydroxy-6-oxoocta-2,4,7-trienoate <=> 3-Vinylcatechol. 3-Vinylcatechol + Oxygen <=> 2-Hydroxy-6-oxoocta-2,4,7-trienoate (R05404, EC 1.13.11.2). Catalysed by catechol 2,3-dioxygenase: ATZ35_02320.
* AMP <=> Adenine. AMP + Diphosphate <=> Adenine + 5-Phospho-alpha-D-ribose 1-diphosphate (R00190, EC 2.4.2.7). Catalysed by adenine phosphoribosyltransferase: ATZ35_13325.
* dADP <=> dAMP. ATP + dAMP <=> ADP + dADP (R01547, EC 2.7.4.3). Catalysed by adenylate kinase: ATZ35_03120.
* 1-(5'-Phosphoribosyl)-5-amino-4-imidazolecarboxamide <=> 5-Amino-4-imidazolecarboxyamide. 1-(5'-Phosphoribosyl)-5-amino-4-imidazolecarboxamide + Diphosphate <=> 5-Amino-4-imidazolecarboxyamide + 5-Phospho-alpha-D-ribose 1-diphosphate (R04378, EC 2.4.2.7). Catalysed by adenine phosphoribosyltransferase: ATZ35_13325.
* 2-Oxobutanoate <=> Propanoyl-CoA. 2-Oxobutanoate + CoA <=> Propanoyl-CoA + Formate (R06987, EC 2.3.1.54). Catalysed by formate C-acetyltransferase: ATZ35_13205.
* D-Fructose <=> D-Fructose 6-phosphate. ATP + D-Fructose <=> ADP + D-Fructose 6-phosphate (R00760, EC 2.7.1.4). Catalysed by fructokinase: ATZ35_03420.
* D-Fructose 1-phosphate <=> Glycerone phosphate. D-Fructose 1-phosphate <=> Glycerone phosphate + D-Glyceraldehyde (R02568, EC 4.1.2.13). Catalysed by fructose-bisphosphate aldolase, class II: ATZ35_11665.
* D-Mannose <=> D-Mannose 6-phosphate. Protein N(pi)-phospho-L-histidine + D-Mannose <=> Protein histidine + D-Mannose 6-phosphate (R02630, EC 2.7.1.191). Catalysed by mannose PTS system EIIC component: ATZ35_05985.
* Cytidine <=> Cytosine. Cytidine + Orthophosphate <=> Cytosine + alpha-D-Ribose 1-phosphate (R02296, EC 2.4.2.2). Catalysed by pyrimidine-nucleoside phosphorylase: deoA.
* dUDP <=> dUMP. ATP + dUMP <=> ADP + dUDP (R02098, EC 2.7.4.9). Catalysed by dTMP kinase: ATZ35_00930.
* dUMP <=> dCMP. dCMP + H2O <=> dUMP + Ammonia (R01663, EC 3.5.4.12). Catalysed by dCMP deaminase: ATZ35_14185.
* L-Serine <=> Dehydroalanine. L-Serine <=> Dehydroalanine + H2O (R00590, EC 4.3.1.17). Catalysed by L-serine dehydratase: ATZ35_00675.
* L-Serine <=> 5,10-Methylenetetrahydromethanopterin. L-Serine + 5,6,7,8-Tetrahydromethanopterin <=> 5,10-Methylenetetrahydromethanopterin + Glycine + H2O (R09099, EC 2.1.2.1). Catalysed by glycine hydroxymethyltransferase: glyA.
* Chitin <=> N-Acetyl-D-glucosamine. Chitin + H2O <=> N-Acetyl-D-glucosamine + Chitin (R01206, EC 3.2.1.14). Catalysed by chitinase: ATZ35_01920, ATZ35_02775.
* Chitin <=> Chitobiose. Chitin + H2O <=> Chitobiose + Chitin (R02334, EC 3.2.1.14). Catalysed by chitinase: ATZ35_01920, ATZ35_02775.
* Thiamin diphosphate <=> Thiamin triphosphate. Thiamin diphosphate + ADP <=> Thiamin triphosphate + AMP (R11319, EC 2.7.4.3). Catalysed by adenylate kinase: ATZ35_03120.
* myo-Inositol <=> 2,4,6/3,5-Pentahydroxycyclohexanone. myo-Inositol + NAD+ <=> 2,4,6/3,5-Pentahydroxycyclohexanone + NADH + H+ (R01183, EC 1.1.1.18). Catalysed by myo-inositol 2-dehydrogenase / D-chiro-inositol 1-dehydrogenase: ATZ35_03250.
* 2,4,6/3,5-Pentahydroxycyclohexanone <=> 3D-3,5/4-Trihydroxycyclohexane-1,2-dione. 2,4,6/3,5-Pentahydroxycyclohexanone <=> 3D-3,5/4-Trihydroxycyclohexane-1,2-dione + H2O (R02782, EC 4.2.1.44). Catalysed by inosose dehydratase: ATZ35_03245.
* 2,3-Dihydroxytoluene <=> 2-Hydroxy-6-keto-2,4-heptadienoate. 2,3-Dihydroxytoluene + Oxygen <=> 2-Hydroxy-6-keto-2,4-heptadienoate (R04089, EC 1.13.11.2). Catalysed by catechol 2,3-dioxygenase: ATZ35_02320.
* Pyridoxamine phosphate <=> Pyridoxamine. ATP + Pyridoxamine <=> ADP + Pyridoxamine phosphate (R02493, EC 2.7.1.35). Catalysed by pyridoxine kinase: ATZ35_14060.
* O-Phospho-L-serine <=> L-Cysteine. O-Phospho-L-serine + Hydrogen sulfide <=> L-Cysteine + Orthophosphate (R07274, EC 2.5.1.47). Catalysed by cysteine synthase: ATZ35_13110.
* Thymine <=> Thymidine. Thymidine + Orthophosphate <=> Thymine + 2-Deoxy-D-ribose 1-phosphate (R01570, EC 2.4.2.2). Catalysed by pyrimidine-nucleoside phosphorylase: deoA.
* Thymidine <=> dTMP. ATP + Thymidine <=> ADP + dTMP (R01567, EC 2.7.1.21). Catalysed by thymidine kinase: ATZ35_15380.
* Urea <=> HCO3-. Urea + 2 H2O <=> HCO3- + 2 Ammonia (R13420, EC 3.5.1.5). Catalysed by urease subunit alpha: ureC (ATZ35_03040); urease subunit beta: ureB (ATZ35_03045).
* Maltose <=> D-Glucose. Maltose + Orthophosphate <=> D-Glucose + beta-D-Glucose 1-phosphate (R01555, EC 2.4.1.8). Catalysed by maltose phosphorylase: ATZ35_06535.
* D-Galactosamine 6-phosphate <=> D-Tagatose 6-phosphate. D-Galactosamine 6-phosphate + H2O <=> D-Tagatose 6-phosphate + Ammonia (R08365, EC 3.5.99.-). Catalysed by D-galactosamine 6-phosphate deaminase/isomerase: agaS (ATZ35_02880).
* Glycerone <=> Glycerone phosphate. Phosphoenolpyruvate + Glycerone <=> Pyruvate + Glycerone phosphate (R01012, EC 2.7.1.121). Catalysed by phosphoenolpyruvate---glycerone phosphotransferase subunit DhaL: ATZ35_04890.
* 3,4-Dihydroxymandelaldehyde <=> 3,4-Dihydroxyphenylethyleneglycol. 3,4-Dihydroxyphenylethyleneglycol + NAD+ <=> 3,4-Dihydroxymandelaldehyde + NADH + H+ (R04880, EC 1.1.1.1). Catalysed by alcohol dehydrogenase, propanol-preferring: adhP.
* Galactitol <=> Galactitol 1-phosphate. Galactitol + Protein N(pi)-phospho-L-histidine <=> Galactitol 1-phosphate + Protein histidine (R05570, EC 2.7.1.200). Catalysed by galactitol PTS system EIIA component: ATZ35_05470.
* sn-Glycerol 3-phosphate <=> Glycerol. ATP + Glycerol <=> ADP + sn-Glycerol 3-phosphate (R00847, EC 2.7.1.30). Catalysed by glycerol kinase: glpK (ATZ35_01075), glpK (ATZ35_09030).
* 1,2-Diacyl-sn-glycerol <=> 1,2-Diacyl-3-alpha-D-glucosyl-sn-glycerol. UDP-glucose + 1,2-Diacyl-sn-glycerol <=> UDP + 1,2-Diacyl-3-alpha-D-glucosyl-sn-glycerol (R10850, EC 2.4.1.337). Catalysed by 1,2-diacylglycerol 3-alpha-glucosyltransferase: ATZ35_01390.
* 1,2-Diacyl-3-alpha-D-glucosyl-sn-glycerol <=> alpha-Kojibiosyldiacylglycerol. UDP-glucose + 1,2-Diacyl-3-alpha-D-glucosyl-sn-glycerol <=> UDP + alpha-Kojibiosyldiacylglycerol (R05164, EC 2.4.1.208). Catalysed by 1,2-diacylglycerol-3-alpha-glucose alpha-1,2-glucosyltransferase: ATZ35_01395.
* D-Glucose 6-phosphate <=> D-Fructose 6-phosphate (R00771, EC 5.3.1.9). Catalysed by glucose-6-phosphate isomerase: pgi.
* Glutathione disulfide <=> Glutathione. Hydrogen peroxide + 2 Glutathione <=> Glutathione disulfide + 2 H2O (R00274, EC 1.11.1.9). Catalysed by glutathione peroxidase: ATZ35_02390.
* Ethanol <=> Acetaldehyde. Ethanol + NAD+ <=> Acetaldehyde + NADH + H+ (R00754, EC 1.1.1.1). Catalysed by alcohol dehydrogenase, propanol-preferring: adhP.
* (S)-Lactaldehyde <=> Methylglyoxal. (S)-Lactaldehyde + NADP+ <=> Methylglyoxal + NADPH + H+ (R02260, EC 1.1.1.283). Catalysed by methylglyoxal/glyoxal reductase: ATZ35_13600.
* Nicotinamide D-ribonucleotide <=> NAD+. ATP + Nicotinamide D-ribonucleotide <=> Diphosphate + NAD+ (R00137, EC 2.7.7.18). Catalysed by nicotinate-nucleotide adenylyltransferase: nadD.
* Deoxyuridine <=> dUMP. ATP + Deoxyuridine <=> ADP + dUMP (R02099, EC 2.7.1.21). Catalysed by thymidine kinase: ATZ35_15380.
* Deoxyuridine <=> Uracil. Deoxyuridine + Orthophosphate <=> Uracil + 2-Deoxy-D-ribose 1-phosphate (R02484, EC 2.4.2.2). Catalysed by pyrimidine-nucleoside phosphorylase: deoA.
* beta-D-Fructose 6-phosphate <=> alpha-D-Glucose 6-phosphate. alpha-D-Glucose 6-phosphate <=> beta-D-Fructose 6-phosphate (R02740, EC 5.3.1.9). Catalysed by glucose-6-phosphate isomerase: pgi.
* 3-Oxoacyl-[acyl-carrier protein] <=> (3R)-3-Hydroxyacyl-[acyl-carrier protein]. (3R)-3-Hydroxyacyl-[acyl-carrier protein] + NADP+ <=> 3-Oxoacyl-[acyl-carrier protein] + NADPH + H+ (R02767, EC 1.1.1.100). Catalysed by 3-oxoacyl-[acyl-carrier protein] reductase: ATZ35_01350.
* UDP-N-acetylmuramoyl-L-alanine <=> UDP-N-acetylmuramoyl-L-alanyl-D-glutamate. ATP + UDP-N-acetylmuramoyl-L-alanine + D-Glutamate <=> ADP + Orthophosphate + UDP-N-acetylmuramoyl-L-alanyl-D-glutamate (R02783, EC 6.3.2.9). Catalysed by UDP-N-acetylmuramoylalanine--D-glutamate ligase: murD (ATZ35_08965).
* 3-Mercaptolactate <=> Mercaptopyruvate. 3-Mercaptolactate + NAD+ <=> Mercaptopyruvate + NADH + H+ (R03104, EC 1.1.1.27). Catalysed by L-lactate dehydrogenase: ATZ35_08255.
* Glutaminyl-tRNA <=> L-Glutamyl-tRNA(Gln). Glutaminyl-tRNA + L-Glutamate + Orthophosphate + ADP <=> L-Glutamyl-tRNA(Gln) + L-Glutamine + ATP + H2O (R03905, EC 6.3.5.7). Catalysed by aspartyl-tRNA(Asn)/glutamyl-tRNA(Gln) amidotransferase subunit A: gatA (ATZ35_00195).
* L-Selenocystathionine <=> Selenohomocysteine. L-Selenocystathionine + H2O <=> Selenohomocysteine + Ammonia + Pyruvate (R04941, EC 4.4.1.13). Catalysed by cysteine-S-conjugate beta-lyase: ATZ35_01420.
* trans-3-Chloroallyl aldehyde <=> trans-3-Chloro-2-propene-1-ol. trans-3-Chloro-2-propene-1-ol + NAD+ <=> trans-3-Chloroallyl aldehyde + NADH + H+ (R05233, EC 1.1.1.1). Catalysed by alcohol dehydrogenase, propanol-preferring: adhP.
* cis-3-Chloroallyl aldehyde <=> cis-3-Chloro-2-propene-1-ol. cis-3-Chloro-2-propene-1-ol + NAD+ <=> cis-3-Chloroallyl aldehyde + NADH + H+ (R05234, EC 1.1.1.1). Catalysed by alcohol dehydrogenase, propanol-preferring: adhP.
* 4-Chlorocatechol <=> 5-Chloro-2-hydroxymuconic semialdehyde. 4-Chlorocatechol + Oxygen <=> 5-Chloro-2-hydroxymuconic semialdehyde (R05406, EC 1.13.11.2). Catalysed by catechol 2,3-dioxygenase: ATZ35_02320.
* (R)-Lipoate <=> Lipoyl-AMP. ATP + (R)-Lipoate <=> Diphosphate + Lipoyl-AMP (R07770, EC 6.3.1.20). Catalysed by lipoate---protein ligase: ATZ35_00805.
* 1D-chiro-Inositol <=> 1-Keto-D-chiro-inositol. 1D-chiro-Inositol + NAD+ <=> 1-Keto-D-chiro-inositol + NADH + H+ (R09951, EC 1.1.1.369). Catalysed by myo-inositol 2-dehydrogenase / D-chiro-inositol 1-dehydrogenase: ATZ35_03250.
* (R)-Lipoate <=> Enzyme N6-(lipoyl)lysine. ATP + (R)-Lipoate + [Lipoyl-carrier protein]-L-lysine <=> Protein N6-(lipoyl)lysine + AMP + Diphosphate (R11143, EC 6.3.1.20). Catalysed by lipoate---protein ligase: ATZ35_00805.
* (R)-Lipoate <=> Lipoylprotein. ATP + (R)-Lipoate + Glycine cleavage system H <=> Lipoylprotein + AMP + Diphosphate (R12433, EC 6.3.1.20). Catalysed by lipoate---protein ligase: ATZ35_00805.
* Dihydrolipoate <=> Dihydrolipoyl-AMP. ATP + Dihydrolipoate <=> Dihydrolipoyl-AMP + Diphosphate (R12434). Catalysed by lipoate---protein ligase: ATZ35_00805.

[Other genes on the map]
* ATZ35_12130: ATP synthase subunit B [K02118]
* ATZ35_11180: transglycosylase [K03693]

This pathway is Metabolic pathways - Enterococcus rotai.
KEGG pathway erx01100
Class: Pathway map

[Modules complete in this genome]
* Valine/isoleucine biosynthesis, pyruvate => valine / 2-oxobutanoate => isoleucine (M00019)
* Cysteine biosynthesis, serine => cysteine (M00021)
* Ornithine biosynthesis, glutamate => ornithine (M00028)
* De novo purine biosynthesis, PRPP + glutamine => IMP (M00048)
* Adenine ribonucleotide biosynthesis, IMP => ADP,ATP (M00049)
* Glycolysis, core module involving three-carbon compounds (M00002)
* Glycolysis (Embden-Meyerhof pathway), glucose => pyruvate (M00001)
* Proline biosynthesis, glutamate => proline (M00015)
* Ascorbate degradation, ascorbate => D-xylulose-5P (M00550)
* Isoleucine biosynthesis, threonine => 2-oxobutanoate => isoleucine (M00570)
* Phosphate acetyltransferase-acetate kinase pathway, acetyl-CoA => acetate (M00579)
* Leucine biosynthesis, 2-oxoisovalerate => 2-oxoisocaproate (M00432)
* Fatty acid biosynthesis, elongation (M00083)
* dTDP-L-Rha biosynthesis, Glc-1P => dTDP-L-Rha (M00793)
* Pyrimidine deoxyribonucleotide biosynthesis, UDP => dTTP (M00938)
* UDP-MurNAc biosynthesis, Fru-6P => UDP-MurNAc (M00995)
